Valine, leucine, and isoleucine metabolism in Campylobacter fetus subsp fetus 82 40
Subsystem of AGORA2 Campylobacter fetus subsp fetus 82 40, a genome-scale metabolic model of Campylobacter fetus subsp fetus 82 40, version 2.01. It holds 24 reactions and 13 genes.

reaction | equation | compartment | EC | gene rule | PMID
ACOADH2: acyl-CoA dehydrogenase (Isobutiryl-CoA) | 2 isobutyryl-CoA(4-) + O2 => 2 2-Methylprop-2-enoyl-CoA + 2 H2O | cytosol | 1.3.8.1 | g.1066.peg.1118 | -
DHAD1: dihydroxy-acid dehydratase (2,3-dihydroxy-3-methylbutanoate) | (R)-2,3-Dihydroxy-3-methylbutanoate => 3-methyl-2-oxobutanoate + H2O | cytosol | 4.2.1.9 | 360106.6.1704.peg | -
3MOBS: 3-methyl-2-oxobutanoate synthase | 3-Carboxy-3-hydroxy-4-methylpentanoate + CoA + H+ <=> 3-methyl-2-oxobutanoate + Acetyl-CoA + H2O | cytosol | 2.3.3.13, 4.1.3.12 | 360106.6.1308.peg | -
VALTA: Valine Transaminase | 2-Oxoglutarate + L-valine <=> 3-methyl-2-oxobutanoate + L-glutamate | cytosol | 2.6.1.42, 2.6.1.6 | 360106.6.300_18.peg | -
ILETA: Isoleucine Transaminase | 2-Oxoglutarate + L-isoleucine <=> 3-methyl-2-oxopentanoate + L-glutamate | cytosol | 2.6.1.42 | 360106.6.300_18.peg | -
OIVD3: 2-oxoisovalerate dehydrogenase (acylating; 3-methyl-2-oxopentanoate) | 3-methyl-2-oxopentanoate + CoA + NAD+ => 2-methylbutanoyl-CoA(4-) + CO2 + NADH | cytosol | 1.2.1.25 | - | -
ACOAD20: (S)-2-methylbutanoyl-CoA:oxygen 2,3-oxidoreductase | 2 2-methylbutanoyl-CoA(4-) + O2 => 2 2-methylcrotonoyl-CoA(4-) + 2 H2O | cytosol | 1.3.8.1 | g.1066.peg.1118 | -
LEUTA: Leucine Transaminase | 2-Oxoglutarate + L-leucine <=> 4-methyl-2-oxopentanoate + L-glutamate | cytosol | 2.6.1.42, 2.6.1.6, 2.6.1.67 | 360106.6.300_18.peg | -
OIVD1r: 2-oxoisovalerate dehydrogenase (acylating; 4-methyl-2-oxopentaoate) | 4-methyl-2-oxopentanoate + CoA + NAD+ <=> CO2 + Isovaleryl-CoA + NADH | cytosol | 1.2.1.25 | - | -
IPMD2: (2R,3S)-3-methylmalate:NAD+ oxidoreductase | D-erythro-3-Methylmalate + NAD+ => 2-Oxobutanoate + CO2 + NADH | cytosol | - | 360106.6.990.peg | -
ACHBPL: (S)-2-Aceto-2-hydroxybutanoate pyruvate-lyase (carboxylating) | 2-Oxobutanoate + Hydroxy ethyl Thiamin diphosphate <=> (S)-2-Aceto-2-hydroxybutanoate + Thiamine diphosphate | cytosol | 2.2.1.6 | 360106.6.789_6.peg or 360106.6.790_7.peg | -
2AHBUTI: (S)-2-Aceto-2-hydroxybutanoate isomerase | (S)-2-Aceto-2-hydroxybutanoate <=> (R)-3-Hydroxy-3-methyl-2-oxopentanoate | cytosol | 1.1.1.86, 5.4.99.3 | g.1066.peg.292 or g.1066.peg.292 | -
23DHMPO: (R)-2,3-Dihydroxy-3-methylpentanoate:NADP+ oxidoreductase | (R)-2,3-Dihydroxy-3-methylpentanoate + NADP+ <=> (R)-3-Hydroxy-3-methyl-2-oxopentanoate + H+ + NADPH | cytosol | 1.1.1.86 | g.1066.peg.292 or g.1066.peg.292 | -
KARA2: ketol-acid reductoisomerase (2-Acetolactate) | (S)-2-Aceto-2-hydroxybutanoate + H+ + NADPH <=> (R)-2,3-Dihydroxy-3-methylpentanoate + NADP+ | cytosol | 1.1.1.86 | 360106.6.1100.peg | -
DHAD2: Dihydroxy-acid dehydratase (2,3-dihydroxy-3-methylpentanoate) | (R)-2,3-Dihydroxy-3-methylpentanoate => 3-methyl-2-oxopentanoate + H2O | cytosol | 4.2.1.9 | 360106.6.1704.peg | -
ACLS_a: pyruvatethiamin diphosphate acetaldehydetransferase | H+ + Pyruvate + Thiamine diphosphate => CO2 + Hydroxy ethyl Thiamin diphosphate | cytosol | 2.2.1.6 | 360106.5.peg.775 or 360106.5.peg.776 | -
ACLS_b: 2-Acetolactate pyruvate-lyase (carboxylating) | (S)-2-Acetolactate + Thiamine diphosphate <=> Hydroxy ethyl Thiamin diphosphate + Pyruvate | cytosol | 2.2.1.6 | 360106.6.789_6.peg or 360106.6.790_7.peg | -
IPMDr: 3-isopropylmalate dehydrogenase (EC 1.1.1.85) | 3-Carboxy-2-hydroxy-4-methylpentanoate + NAD+ <=> 3-Carboxy-4-methyl-2-oxopentanoate + H+ + NADH | cytosol | 1.1.1.85 | 360106.6.990.peg | -
OMCDC: 2-Oxo-4-methyl-3-carboxypentanoate decarboxylation | 3-Carboxy-4-methyl-2-oxopentanoate + H+ => 4-methyl-2-oxopentanoate + CO2 | cytosol | 1.1.1.85 | - | -
IPPMIa: 3-isopropylmalate dehydratase | 3-Carboxy-2-hydroxy-4-methylpentanoate <=> 2-Isopropylmaleate + H2O | cytosol | 4.2.1.33 | 360106.6.192_15.peg or 360106.6.991_16.peg | -
IPPMIb: 2-isopropylmalate hydratase | 2-Isopropylmaleate + H2O <=> 3-Carboxy-3-hydroxy-4-methylpentanoate | cytosol | 4.2.1.33 | 360106.6.192_15.peg or 360106.6.991_16.peg | -
KARA1: ketol-acid reductoisomerase (2,3-dihydroxy-3-methylbutanoate) | (R)-2,3-Dihydroxy-3-methylbutanoate + NADP+ <=> (S)-2-Acetolactate + H+ + NADPH | cytosol | 1.1.1.86 | 360106.6.1100.peg | -
ALACI: (S)-2-Acetolactate isomerase | (S)-2-Acetolactate <=> 2-Oxo-3-hydroxyisovalerate | cytosol | 5.4.99.3, 1.1.1.86 | 360106.6.1100.peg | -
KARA3: ketol-acid reductoisomerase (2,3-dihydroxy-3-methylbutanoate) | (R)-2,3-Dihydroxy-3-methylbutanoate + NADP+ <=> 2-Oxo-3-hydroxyisovalerate + H+ + NADPH | cytosol | 1.1.1.86 | 360106.6.1100.peg | -

Genes: g.1066.peg.292, 360106.6.1308.peg, 360106.6.789_6.peg, 360106.6.790_7.peg, 360106.5.peg.775, 360106.5.peg.776, g.1066.peg.1118, 360106.6.1100.peg, 360106.6.1704.peg, 360106.6.300_18.peg, 360106.6.990.peg, 360106.6.192_15.peg, 360106.6.991_16.peg